EMBL GEMs Actinomyces hongkongensis HKU8: Pyruvate metabolism
Organism: Actinomyces hongkongensis HKU8
3 reactions and 3 genes.
The model file names no subsystems; reactions are grouped by the subsystem or pathway that their identifiers have in BiGG, VMH, KEGG or MetaCyc, so a group may be only a fragment of its pathway.

- Acetate + ATP <=> Acetyl phosphate + ADP in the cytosol. Acetate kinase (EC 2.7.2.15), encoded by WP_009399699.1 or WP_009743482.1.
- Acetyl-CoA + Phosphate <=> Acetyl phosphate + CoA in the cytosol. Phosphotransacetylase (EC 2.3.1.8), encoded by WP_009743481.1.
- Acetol + H+ + NADPH => (S)-Propane-1,2-diol + NADP+ in the cytosol. Aldose reductase (acetol), no gene assigned.